GCA_051201525.1 (dienerlab/2026_strain_course): ATP biosynthesis
Organism: an organism or community that the file does not name
3 reactions and 5 genes.

1. ATP phosphohydrolase (protein-secreting) (rxn00062_c0), EC 7.1.2.2
   H2O + ATP → Phosphate + H+ + ADP  (cytosol)
   Genes: CP170812_1_2213 or CP170812_1_630 or CP170812_1_1680 or CP170812_1_2721 or CP170812_1_580

2. F(1)-ATPase (rxn08173_c0), EC 7.1.2.2
   Phosphate [cytosol] + ADP [cytosol] + 4 H+ [extracellular space] → H2O [cytosol] + 3 H+ [cytosol] + ATP [cytosol]
   Genes: CP170812_1_2213 or CP170812_1_630

3. ATP synthase (three protons for one ATP) (rxn13766_c0), EC 7.1.2.2
   H2O [cytosol] + 2 H+ [cytosol] + ATP [cytosol] → Phosphate [cytosol] + ADP [cytosol] + 3 H+ [extracellular space]
   Genes: CP170812_1_2213 or CP170812_1_630